Pathway: Carbon metabolism - Pectobacterium brasiliense
KEGG pathway pbra01200
Organism: Pectobacterium brasiliense (Prokaryotes > Bacteria > Enterobacteria > Pectobacterium)
The steps and any description are KEGG's general ones. This genome's genes are matched to them by orthology.
Class: Pathway map

Carbon metabolism is the most basic aspect of life. This map presents an overall view of central carbon metabolism, where the number of carbons is shown for each compound denoted by a circle, excluding a cofactor (CoA, CoM, THF, or THMPT) that is replaced by an asterisk. The map contains carbon utilization pathways of glycolysis (map00010), pentose phosphate pathway (map00030), and citrate cycle (map00020), and six known carbon fixation pathways (map00710 and map00720) as well as some pathways of methane metabolism (map00680). The six carbon fixation pathways are: (1) reductive pentose phosphate cycle (Calvin cycle) in plants and cyanobacteria that perform oxygenic photosynthesis, (2) reductive citrate cycle in photosynthetic green sulfur bacteria and some chemolithoautotrophs, (3) 3-hydroxypropionate bi-cycle in photosynthetic green nonsulfur bacteria, two variants of 4-hydroxybutyrate pathways in Crenarchaeota called (4) hydroxypropionate-hydroxybutyrate cycle and (5) dicarboxylate-hydroxybutyrate cycle, and (6) reductive acetyl-CoA pathway in methanogenic bacteria.

[Pentose phosphate pathway (Pentose phosphate cycle) (module M00004, complete in this genome)]
Step 1: beta-D-Glucose 6-phosphate => D-Glucono-1,5-lactone 6-phosphate. beta-D-Glucose 6-phosphate + NADP+ <=> D-Glucono-1,5-lactone 6-phosphate + NADPH + H+ (R02736, EC 1.1.1.363, 1.1.1.49). Catalysed by glucose-6-phosphate 1-dehydrogenase: B5S52_12505. Alternatively: beta-D-Glucose 6-phosphate + NAD+ <=> D-Glucono-1,5-lactone 6-phosphate + NADH + H+ (R10907, EC 1.1.1.363). Catalysed by glucose-6-phosphate 1-dehydrogenase: B5S52_12505.
Step 2: D-Glucono-1,5-lactone 6-phosphate => 6-Phospho-D-gluconate. D-Glucono-1,5-lactone 6-phosphate + H2O <=> 6-Phospho-D-gluconate (R02035, EC 3.1.1.31). Catalysed by 6-phosphogluconolactonase: B5S52_05085, B5S52_15110.
Step 3: 6-Phospho-D-gluconate => D-Ribulose 5-phosphate. 6-Phospho-D-gluconate + NADP+ <=> D-Ribulose 5-phosphate + CO2 + NADPH + H+ (R01528, EC 1.1.1.44). Catalysed by 6-phosphogluconate dehydrogenase: B5S52_14925. Alternatively: 6-Phospho-D-gluconate + NAD+ <=> D-Ribulose 5-phosphate + CO2 + NADH + H+ (R10221, EC 1.1.1.343). Catalysed by 6-phosphogluconate dehydrogenase: B5S52_14925.
Step 4: D-Ribulose 5-phosphate <=> D-Xylulose 5-phosphate (R01529, EC 5.1.3.1). Catalysed by ribulose-phosphate 3-epimerase: B5S52_01805.
Step 5: From the product of step 3: D-Ribulose 5-phosphate <=> D-Ribose 5-phosphate. D-Ribose 5-phosphate <=> D-Ribulose 5-phosphate (R01056, EC 5.3.1.6). Catalysed by ribose 5-phosphate isomerase A: B5S52_03060; ribose 5-phosphate isomerase B: B5S52_17830.
Step 6: D-Ribose 5-phosphate + D-Xylulose 5-phosphate <=> Sedoheptulose 7-phosphate + D-Glyceraldehyde 3-phosphate. Sedoheptulose 7-phosphate + D-Glyceraldehyde 3-phosphate <=> D-Ribose 5-phosphate + D-Xylulose 5-phosphate (R01641, EC 2.2.1.1). Catalysed by transketolase: B5S52_03020, B5S52_09960, B5S52_09965, B5S52_17840.
Step 7: Sedoheptulose 7-phosphate + D-Glyceraldehyde 3-phosphate <=> D-Erythrose 4-phosphate + D-Fructose 6-phosphate (R08575, EC 2.2.1.2). Catalysed by transaldolase: B5S52_03155, B5S52_17835.
Step 8: D-Erythrose 4-phosphate + D-Xylulose 5-phosphate <=> D-Fructose 6-phosphate + D-Glyceraldehyde 3-phosphate. D-Fructose 6-phosphate + D-Glyceraldehyde 3-phosphate <=> D-Erythrose 4-phosphate + D-Xylulose 5-phosphate (R01067, EC 2.2.1.1). Catalysed by transketolase: B5S52_03020, B5S52_09960, B5S52_09965, B5S52_17840.
Step 9: D-Fructose 6-phosphate <=> alpha-D-Glucose 6-phosphate. alpha-D-Glucose 6-phosphate <=> D-Fructose 6-phosphate (R13199, EC 5.3.1.9). Catalysed by glucose-6-phosphate isomerase: B5S52_02665.
Step 10: alpha-D-Glucose 6-phosphate <=> beta-D-Glucose 6-phosphate (R02739, EC 5.3.1.9). Catalysed by glucose-6-phosphate isomerase: B5S52_02665.

[Glycolysis (Embden-Meyerhof pathway), glucose => pyruvate (module M00001, complete in this genome)]
Step 1: alpha-D-Glucose => alpha-D-Glucose 6-phosphate. ATP + alpha-D-Glucose <=> ADP + alpha-D-Glucose 6-phosphate (R01786, EC 2.7.1.2). Catalysed by glucokinase: B5S52_15125.
Step 2: alpha-D-Glucose 6-phosphate <=> D-Fructose 6-phosphate. Reaction R13199 (B5S52_02665), as in step 9 of module M00004.
Step 3: D-Fructose 6-phosphate => D-Fructose 1,6-bisphosphate. ATP + D-Fructose 6-phosphate <=> ADP + D-Fructose 1,6-bisphosphate (R00756, EC 2.7.1.11). Catalysed by 6-phosphofructokinase 1: B5S52_00790, B5S52_11860.
Step 4: D-Fructose 1,6-bisphosphate <=> Glycerone phosphate + D-Glyceraldehyde 3-phosphate (R01068, EC 4.1.2.13). Catalysed by fructose-bisphosphate aldolase, class II: B5S52_03035, B5S52_20140, B5S52_20145.
Step 5: Glycerone phosphate <=> D-Glyceraldehyde 3-phosphate. D-Glyceraldehyde 3-phosphate <=> Glycerone phosphate (R01015, EC 5.3.1.1). Catalysed by triosephosphate isomerase (TIM): B5S52_00805.
Step 6: D-Glyceraldehyde 3-phosphate <=> 3-Phospho-D-glyceroyl phosphate. D-Glyceraldehyde 3-phosphate + Orthophosphate + NAD+ <=> 3-Phospho-D-glyceroyl phosphate + NADH + H+ (R01061, EC 1.2.1.12). Catalysed by glyceraldehyde 3-phosphate dehydrogenase (phosphorylating): B5S52_11815.
Step 7: 3-Phospho-D-glyceroyl phosphate <=> 3-Phospho-D-glycerate. ATP + 3-Phospho-D-glycerate <=> ADP + 3-Phospho-D-glyceroyl phosphate (R01512, EC 2.7.2.3). Catalysed by phosphoglycerate kinase: B5S52_03030.
Step 8: 3-Phospho-D-glycerate <=> 2-Phospho-D-glycerate. 2-Phospho-D-glycerate <=> 3-Phospho-D-glycerate (R01518, EC 5.4.2.11). Catalysed by 2,3-bisphosphoglycerate-dependent phosphoglycerate mutase: gpmA (B5S52_15220); 2,3-bisphosphoglycerate-dependent phosphoglycerate mutase: B5S52_03105.
Step 9: 2-Phospho-D-glycerate <=> Phosphoenolpyruvate. 2-Phospho-D-glycerate <=> Phosphoenolpyruvate + H2O (R00658, EC 4.2.1.11). Catalysed by enolase 1/2/3: B5S52_04740.
Step 10: Phosphoenolpyruvate => Pyruvate. ATP + Pyruvate <=> ADP + Phosphoenolpyruvate (R00200, EC 2.7.1.40). Catalysed by pyruvate kinase: B5S52_09150, B5S52_12515.

[Citrate cycle (TCA cycle, Krebs cycle) (module M00009, complete in this genome)]
Step 1: Acetyl-CoA + Oxaloacetate <=> Citrate. Citrate + CoA <=> Acetyl-CoA + H2O + Oxaloacetate (R00351, EC 2.3.3.1). Catalysed by citrate synthase: B5S52_01630, B5S52_15370.
Step 2: Citrate => Isocitrate. Citrate <=> cis-Aconitate + H2O (R01325, EC 4.2.1.3). Catalysed by aconitate hydratase 2 / 2-methylisocitrate dehydratase: B5S52_03725; aconitate hydratase A / 2-methylisocitrate dehydratase: B5S52_09920. Then: Isocitrate <=> cis-Aconitate + H2O (R01900, EC 4.2.1.3). Catalysed by aconitate hydratase 2 / 2-methylisocitrate dehydratase: B5S52_03725; aconitate hydratase A / 2-methylisocitrate dehydratase: B5S52_09920. Alternatively: Citrate <=> Isocitrate (R01324, EC 4.2.1.3). Catalysed by aconitate hydratase 2 / 2-methylisocitrate dehydratase: B5S52_03725; aconitate hydratase A / 2-methylisocitrate dehydratase: B5S52_09920.
Step 3: Isocitrate => 2-Oxoglutarate. Isocitrate + NADP+ <=> Oxalosuccinate + NADPH + H+ (R01899, EC 1.1.1.42). Catalysed by isocitrate dehydrogenase: B5S52_12315. Then: Oxalosuccinate <=> 2-Oxoglutarate + CO2 (R00268, EC 1.1.1.42). Catalysed by isocitrate dehydrogenase: B5S52_12315. Alternatively: Isocitrate + NADP+ <=> 2-Oxoglutarate + CO2 + NADPH + H+ (R00267, EC 1.1.1.42). Catalysed by isocitrate dehydrogenase: B5S52_12315.
Step 4: 2-Oxoglutarate + Enzyme N6-(lipoyl)lysine => [Dihydrolipoyllysine-residue succinyltransferase] S-succinyldihydrolipoyllysine. 2-Oxoglutarate + Thiamin diphosphate <=> 3-Carboxy-1-hydroxypropyl-ThPP + CO2 (R00621, EC 1.2.4.2). Catalysed by 2-oxoglutarate dehydrogenase E1 component: B5S52_15345. Then: 3-Carboxy-1-hydroxypropyl-ThPP + Enzyme N6-(lipoyl)lysine <=> [Dihydrolipoyllysine-residue succinyltransferase] S-succinyldihydrolipoyllysine + Thiamin diphosphate (R03316, EC 1.2.4.2). Catalysed by 2-oxoglutarate dehydrogenase E1 component: B5S52_15345. Alternatively: 2-Oxoglutarate + Enzyme N6-(lipoyl)lysine <=> [Dihydrolipoyllysine-residue succinyltransferase] S-succinyldihydrolipoyllysine + CO2 (R01700, EC 1.2.4.2). Catalysed by 2-oxoglutarate dehydrogenase E1 component: B5S52_15345.
Step 5: [Dihydrolipoyllysine-residue succinyltransferase] S-succinyldihydrolipoyllysine => Succinyl-CoA + Enzyme N6-(dihydrolipoyl)lysine. Succinyl-CoA + Enzyme N6-(dihydrolipoyl)lysine <=> CoA + [Dihydrolipoyllysine-residue succinyltransferase] S-succinyldihydrolipoyllysine (R02570, EC 2.3.1.61). Catalysed by 2-oxoglutarate dehydrogenase E2 component (dihydrolipoamide succinyltransferase): B5S52_15340.
Step 6: Enzyme N6-(dihydrolipoyl)lysine => Enzyme N6-(lipoyl)lysine. Enzyme N6-(dihydrolipoyl)lysine + NAD+ <=> Enzyme N6-(lipoyl)lysine + NADH + H+ (R07618, EC 1.8.1.4). Catalysed by dihydrolipoyl dehydrogenase: B5S52_03675.
Step 7: Succinyl-CoA <=> Succinate. ATP + Succinate + CoA <=> ADP + Orthophosphate + Succinyl-CoA (R00405, EC 6.2.1.5). Catalysed by succinyl-CoA synthetase alpha subunit: B5S52_15330; succinyl-CoA synthetase beta subunit: B5S52_15335.
Step 8: Succinate <=> Fumarate. Quinone + Succinate <=> Hydroquinone + Fumarate (R02164, EC 1.3.5.1). Catalysed by succinate dehydrogenase flavoprotein subunit: B5S52_15355; succinate dehydrogenase iron-sulfur subunit: sdhB (B5S52_15350); succinate dehydrogenase cytochrome b subunit: B5S52_15365; succinate dehydrogenase membrane anchor subunit: B5S52_15360; succinate dehydrogenase flavoprotein subunit: B5S52_02720; succinate dehydrogenase iron-sulfur subunit: B5S52_02715; succinate dehydrogenase subunit C: B5S52_02710; succinate dehydrogenase subunit D: B5S52_02705.
Step 9: Fumarate <=> (S)-Malate. (S)-Malate <=> Fumarate + H2O (R01082, EC 4.2.1.2). Catalysed by fumarate hydratase, class I: B5S52_17630; fumarate hydratase, class II: B5S52_11445.
Step 10: (S)-Malate => Oxaloacetate. (S)-Malate + NAD+ <=> Oxaloacetate + NADH + H+ (R00342, EC 1.1.1.37). Catalysed by malate dehydrogenase: B5S52_18815. Alternatively: (S)-Malate + Quinone <=> Oxaloacetate + Hydroquinone (R00361, EC 1.1.5.4). Catalysed by malate dehydrogenase (quinone): B5S52_07340.

[Glyoxylate cycle (module M00012, complete in this genome)]
Step 1: Acetyl-CoA + Oxaloacetate <=> Citrate. Reaction R00351 (B5S52_01630, B5S52_15370), as in step 1 of module M00009.
Step 2: Citrate => cis-Aconitate. Reaction R01325 (B5S52_03725, B5S52_09920), as in step 2 of module M00009.
Step 3: cis-Aconitate => Isocitrate. Reaction R01900 (B5S52_03725, B5S52_09920), as in step 2 of module M00009.
Step 4: Isocitrate => Glyoxylate. Isocitrate <=> Succinate + Glyoxylate (R00479, EC 4.1.3.1). Catalysed by isocitrate/methylisocitrate lyase: B5S52_02615.
Step 5: Acetyl-CoA + Glyoxylate <=> (S)-Malate. (S)-Malate + CoA <=> Acetyl-CoA + H2O + Glyoxylate (R00472, EC 2.3.3.9). Catalysed by malate synthase: B5S52_02610.
Step 6: (S)-Malate <=> Oxaloacetate. Reaction R00342 (B5S52_18815), as in step 10 of module M00009.

[Glycine cleavage system (module M00621, complete in this genome)]
Step 1: Glycine + Lipoylprotein <=> [Protein]-S8-aminomethyldihydrolipoyllysine + CO2 (R03425, EC 1.4.4.2). Catalysed by glycine cleavage system P protein (glycine dehydrogenase): B5S52_18440.
Step 2: [Protein]-S8-aminomethyldihydrolipoyllysine + Tetrahydrofolate <=> Dihydrolipoylprotein + 5,10-Methylenetetrahydrofolate + Ammonia (R04125, EC 2.1.2.10). Catalysed by glycine cleavage system T protein (aminomethyltransferase): B5S52_18450.
Step 3: Dihydrolipoylprotein => Lipoylprotein. Dihydrolipoylprotein + NAD+ <=> Lipoylprotein + NADH + H+ (R03815, EC 1.8.1.4). Catalysed by dihydrolipoyl dehydrogenase: B5S52_03675.
Step 4: From the substrate of step 2: Glycine + Tetrahydrofolate => Ammonia + 5,10-Methylenetetrahydrofolate. Glycine + Tetrahydrofolate + NAD+ <=> 5,10-Methylenetetrahydrofolate + Ammonia + CO2 + NADH + H+ (R01221, EC 1.4.1.27). Catalysed by glycine cleavage system P protein (glycine dehydrogenase): B5S52_18440; dihydrolipoyl dehydrogenase: B5S52_03675; glycine cleavage system T protein (aminomethyltransferase): B5S52_18450; glycine cleavage system H protein: B5S52_18445.

[Serine biosynthesis, glycerate-3P => serine (module M00020, complete in this genome)]
Step 1: 3-Phospho-D-glycerate => 3-Phosphonooxypyruvate. 3-Phospho-D-glycerate + NAD+ <=> 3-Phosphonooxypyruvate + NADH + H+ (R01513, EC 1.1.1.95). Catalysed by D-3-phosphoglycerate dehydrogenase / 2-oxoglutarate reductase: B5S52_03065, B5S52_07935.
Step 2: 3-Phosphonooxypyruvate => O-Phospho-L-serine. O-Phospho-L-serine + 2-Oxoglutarate <=> 3-Phosphonooxypyruvate + L-Glutamate (R04173, EC 2.6.1.52). Catalysed by phosphoserine aminotransferase: B5S52_13030.
Step 3: O-Phospho-L-serine => L-Serine. O-Phospho-L-serine + H2O <=> L-Serine + Orthophosphate (R00582, EC 3.1.3.3). Catalysed by phosphoserine phosphatase: B5S52_19400.

[Pyruvate oxidation, pyruvate => acetyl-CoA (module M00307, complete in this genome)]
Step 1: Pyruvate + Thiamin diphosphate => 2-(alpha-Hydroxyethyl)thiamine diphosphate. Pyruvate + Thiamin diphosphate <=> 2-(alpha-Hydroxyethyl)thiamine diphosphate + CO2 (R00014, EC 1.2.4.1). Catalysed by pyruvate dehydrogenase E1 component: B5S52_03665.
Step 2: 2-(alpha-Hydroxyethyl)thiamine diphosphate + Enzyme N6-(lipoyl)lysine <=> [Dihydrolipoyllysine-residue acetyltransferase] S-acetyldihydrolipoyllysine + Thiamin diphosphate (R03270, EC 1.2.4.1). Catalysed by pyruvate dehydrogenase E1 component: B5S52_03665.
Step 3: [Dihydrolipoyllysine-residue acetyltransferase] S-acetyldihydrolipoyllysine => Acetyl-CoA + Enzyme N6-(dihydrolipoyl)lysine. Acetyl-CoA + Enzyme N6-(dihydrolipoyl)lysine <=> CoA + [Dihydrolipoyllysine-residue acetyltransferase] S-acetyldihydrolipoyllysine (R02569, EC 2.3.1.12). Catalysed by pyruvate dehydrogenase E2 component (dihydrolipoyllysine-residue acetyltransferase): aceF (B5S52_03670).
  Alternative to steps 1-3: Pyruvate => Acetyl-CoA. Pyruvate + CoA + NAD+ <=> Acetyl-CoA + CO2 + NADH + H+ (R00209, EC 1.2.1.104). Catalysed by pyruvate dehydrogenase E1 component: B5S52_03665; dihydrolipoyl dehydrogenase: B5S52_03675; pyruvate dehydrogenase E2 component (dihydrolipoyllysine-residue acetyltransferase): aceF. Alternatively: 2 Reduced ferredoxin + Acetyl-CoA + CO2 + 2 H+ <=> 2 Oxidized ferredoxin + Pyruvate + CoA (R01196, EC 1.2.7.1). Catalysed by pyruvate-ferredoxin/flavodoxin oxidoreductase: B5S52_18035. Alternatively: Pyruvate + CoA + Oxidized flavodoxin <=> Acetyl-CoA + CO2 + Reduced flavodoxin (R10866, EC 1.2.8.1). Catalysed by pyruvate-ferredoxin/flavodoxin oxidoreductase: B5S52_18035.
Step 4: Enzyme N6-(dihydrolipoyl)lysine => Enzyme N6-(lipoyl)lysine. Reaction R07618 (B5S52_03675), as in step 6 of module M00009.

[Cysteine biosynthesis, serine => cysteine (module M00021, complete in this genome)]
Step 1: L-Serine => O-Acetyl-L-serine. L-Serine + Acetyl-CoA <=> O-Acetyl-L-serine + CoA (R00586, EC 2.3.1.30). Catalysed by serine O-acetyltransferase: B5S52_21045.
Step 2: O-Acetyl-L-serine + Hydrogen sulfide => L-Cysteine. O-Acetyl-L-serine + Hydrogen sulfide <=> L-Cysteine + Acetate (R00897, EC 2.5.1.47). Catalysed by cysteine synthase: B5S52_16240, B5S52_17685.

[Phosphate acetyltransferase-acetate kinase pathway, acetyl-CoA => acetate (module M00579, complete in this genome)]
Step 1: Acetyl-CoA <=> Acetyl phosphate. Acetyl-CoA + Orthophosphate <=> CoA + Acetyl phosphate (R00230, EC 2.3.1.8). Catalysed by phosphate acetyltransferase: B5S52_07600.
Step 2: Acetyl phosphate <=> Acetate. ATP + Acetate <=> ADP + Acetyl phosphate (R00315, EC 2.7.2.1). Catalysed by acetate kinase: B5S52_07605.

[Reductive pentose phosphate cycle (Calvin cycle) (module M00165, partly present)]
Step 1: CO2 + D-Ribulose 1,5-bisphosphate => 3-Phospho-D-glycerate. Reaction R00024. No gene is listed for this step.
Step 2: 3-Phospho-D-glycerate <=> 3-Phospho-D-glyceroyl phosphate. Reaction R01512 (B5S52_03030), as in step 7 of module M00001.
Step 3: 3-Phospho-D-glyceroyl phosphate <=> D-Glyceraldehyde 3-phosphate. Reaction R01061 (B5S52_11815), as in step 6 of module M00001.
Step 4: D-Glyceraldehyde 3-phosphate <=> Glycerone phosphate. Reaction R01015 (B5S52_00805), as in step 5 of module M00001.
Step 5: D-Glyceraldehyde 3-phosphate + Glycerone phosphate <=> D-Fructose 1,6-bisphosphate. Reaction R01068 (B5S52_03035, B5S52_20140, B5S52_20145), as in step 4 of module M00001.
Step 6: D-Fructose 1,6-bisphosphate => D-Fructose 6-phosphate. D-Fructose 1,6-bisphosphate + H2O <=> D-Fructose 6-phosphate + Orthophosphate (R00762, EC 3.1.3.11). Catalysed by fructose-1,6-bisphosphatase II: B5S52_00825; fructose-1,6-bisphosphatase I: B5S52_02960.
Step 7: D-Fructose 6-phosphate + D-Glyceraldehyde 3-phosphate <=> D-Erythrose 4-phosphate + D-Xylulose 5-phosphate. Reaction R01067 (B5S52_03020, B5S52_09960, B5S52_09965, B5S52_17840), as in step 8 of module M00004.
Step 8: D-Erythrose 4-phosphate + Glycerone phosphate => Sedoheptulose 1,7-bisphosphate. Sedoheptulose 1,7-bisphosphate <=> Glycerone phosphate + D-Erythrose 4-phosphate (R01829, EC 4.1.2.13). Catalysed by fructose-bisphosphate aldolase, class II: B5S52_03035, B5S52_20140, B5S52_20145.
Step 9: From the product of step 7: D-Erythrose 4-phosphate + D-Fructose 6-phosphate <=> Sedoheptulose 7-phosphate + D-Glyceraldehyde 3-phosphate. Reaction R08575 (B5S52_03155, B5S52_17835), as in step 7 of module M00004.
Step 10: From the product of step 8: Sedoheptulose 1,7-bisphosphate => Sedoheptulose 7-phosphate. Reaction R01845. No gene is listed for this step.
Step 11: Sedoheptulose 7-phosphate + D-Glyceraldehyde 3-phosphate <=> D-Ribose 5-phosphate + D-Xylulose 5-phosphate. Reaction R01641 (B5S52_03020, B5S52_09960, B5S52_09965, B5S52_17840), as in step 6 of module M00004.
Step 12: D-Ribose 5-phosphate <=> D-Ribulose 5-phosphate. Reaction R01056 (B5S52_03060, B5S52_17830), as in step 5 of module M00004.
Step 13: From the product of step 11: D-Xylulose 5-phosphate <=> D-Ribulose 5-phosphate. Reaction R01529 (B5S52_01805), as in step 4 of module M00004.
Step 14: D-Ribulose 5-phosphate => D-Ribulose 1,5-bisphosphate. ATP + D-Ribulose 5-phosphate <=> ADP + D-Ribulose 1,5-bisphosphate (R01523, EC 2.7.1.19). Catalysed by phosphoribulokinase: B5S52_01975.

[Reductive citrate cycle (Arnon-Buchanan cycle) (module M00173, partly present)]
Step 1: Acetyl-CoA <=> Pyruvate. Reaction R01196 (B5S52_18035), as in the alternative to steps 1-3 of module M00307. Alternatively: Reaction R10866 (B5S52_18035), as in the alternative to steps 1-3 of module M00307.
Step 2: Pyruvate => Phosphoenolpyruvate. ATP + Pyruvate + H2O <=> AMP + Phosphoenolpyruvate + Orthophosphate (R00199, EC 2.7.9.2). Catalysed by pyruvate, water dikinase: B5S52_09070.
Step 3: Phosphoenolpyruvate => Oxaloacetate. Orthophosphate + Oxaloacetate <=> H2O + Phosphoenolpyruvate + CO2 (R00345, EC 4.1.1.31). Catalysed by phosphoenolpyruvate carboxylase: B5S52_20980.
Step 4: Oxaloacetate <=> (S)-Malate. Reaction R00342 (B5S52_18815), as in step 10 of module M00009.
Step 5: (S)-Malate <=> Fumarate. Reaction R01082 (B5S52_17630, B5S52_11445), as in step 9 of module M00009.
Step 6: Fumarate <=> Succinate. Reaction R02164 (B5S52_15355, sdhB, B5S52_15365, B5S52_15360, B5S52_02720, B5S52_02715, B5S52_02710, B5S52_02705), as in step 8 of module M00009.
Step 7: Succinate <=> Succinyl-CoA. Reaction R00405 (B5S52_15330, B5S52_15335), as in step 7 of module M00009.
Step 8: Succinyl-CoA <=> 2-Oxoglutarate. Reaction R01197. No gene is listed for this step.
Step 9: 2-Oxoglutarate <=> Isocitrate. Reaction R00267 (B5S52_12315), as in step 3 of module M00009.
Step 10: Isocitrate => cis-Aconitate. Reaction R01900 (B5S52_03725, B5S52_09920), as in step 2 of module M00009.
Step 11: cis-Aconitate => Citrate. Reaction R01325 (B5S52_03725, B5S52_09920), as in step 2 of module M00009.
Step 12: Citrate => (3S)-Citryl-CoA. Reaction R01322. No gene is listed for this step.
Step 13: (3S)-Citryl-CoA => Oxaloacetate + Acetyl-CoA. Reaction R00354. No gene is listed for this step.

[Formaldehyde assimilation, serine pathway (module M00346, partly present)]
Step 1: Glycine => L-Serine. 5,10-Methylenetetrahydrofolate + Glycine + H2O <=> Tetrahydrofolate + L-Serine (R00945, EC 2.1.2.1). Catalysed by glycine hydroxymethyltransferase: glyA (B5S52_02310), B5S52_06400.
Step 2: L-Serine => Hydroxypyruvate. Reaction R00588. No gene is listed for this step.
Step 3: Hydroxypyruvate => D-Glycerate. D-Glycerate + NAD+ <=> Hydroxypyruvate + NADH + H+ (R01388, EC 1.1.1.29). Catalysed by glycerate dehydrogenase: B5S52_13405.
Step 4: D-Glycerate => 2-Phospho-D-glycerate. Reaction R08572. No gene is listed for this step.
Step 5: 2-Phospho-D-glycerate <=> Phosphoenolpyruvate. Reaction R00658 (B5S52_04740), as in step 9 of module M00001.
Step 6: Phosphoenolpyruvate => Oxaloacetate. Reaction R00345 (B5S52_20980), as in step 3 of module M00173.
Step 7: Oxaloacetate <=> (S)-Malate. Reaction R00342 (B5S52_18815), as in step 10 of module M00009.
Step 8: (S)-Malate => L-Malyl-CoA. Reaction R01256. No gene is listed for this step.
Step 9: L-Malyl-CoA <=> Glyoxylate. Reaction R00473. No gene is listed for this step.
Step 10: Glyoxylate => Glycine. Reaction R00588. No gene is listed for this step.

[Semi-phosphorylative Entner-Doudoroff pathway, gluconate => glycerate-3P (module M00308, partly present)]
Step 1: D-Gluconic acid => 2-Dehydro-3-deoxy-D-gluconate. Reaction R01538. No gene is listed for this step.
Step 2: 2-Dehydro-3-deoxy-D-gluconate => 2-Dehydro-3-deoxy-6-phospho-D-gluconate. ATP + 2-Dehydro-3-deoxy-D-gluconate <=> ADP + 2-Dehydro-3-deoxy-6-phospho-D-gluconate (R01541, EC 2.7.1.45). Catalysed by 2-dehydro-3-deoxygluconokinase: B5S52_00500.
Step 3: 2-Dehydro-3-deoxy-6-phospho-D-gluconate <=> D-Glyceraldehyde 3-phosphate + Pyruvate (R05605, EC 4.1.2.14). Catalysed by 2-dehydro-3-deoxyphosphogluconate aldolase / (4S)-4-hydroxy-2-oxoglutarate aldolase: B5S52_12500.
Step 4: D-Glyceraldehyde 3-phosphate <=> 3-Phospho-D-glyceroyl phosphate. Reaction R01061 (B5S52_11815), as in step 6 of module M00001.
Step 5: 3-Phospho-D-glyceroyl phosphate <=> 3-Phospho-D-glycerate. Reaction R01512 (B5S52_03030), as in step 7 of module M00001.

[Further reactions]
  Acetyl-CoA => Malonyl-CoA. ATP + Acetyl-CoA + HCO3- <=> ADP + Orthophosphate + Malonyl-CoA (R00742, EC 6.4.1.2). Catalysed by acetyl-CoA carboxylase, biotin carboxylase subunit: B5S52_20535; acetyl-CoA carboxylase carboxyl transferase subunit alpha: B5S52_16735; acetyl-CoA carboxylase carboxyl transferase subunit beta: B5S52_07515; acetyl-CoA carboxylase biotin carboxyl carrier protein: B5S52_20530.
  3-Hydroxypropionyl-CoA => Propenoyl-CoA. 3-Hydroxypropionyl-CoA <=> Propenoyl-CoA + H2O (R03045, EC 4.2.1.17). Catalysed by 3-hydroxyacyl-CoA dehydrogenase / enoyl-CoA hydratase / 3-hydroxybutyryl-CoA epimerase: B5S52_07380; 3-hydroxyacyl-CoA dehydrogenase / enoyl-CoA hydratase / 3-hydroxybutyryl-CoA epimerase / enoyl-CoA isomerase: B5S52_20875.
  Crotonoyl-CoA <=> (S)-3-Hydroxybutanoyl-CoA. (S)-3-Hydroxybutanoyl-CoA <=> Crotonoyl-CoA + H2O (R03026, EC 4.2.1.17). Catalysed by 3-hydroxyacyl-CoA dehydrogenase / enoyl-CoA hydratase / 3-hydroxybutyryl-CoA epimerase: B5S52_07380; 3-hydroxyacyl-CoA dehydrogenase / enoyl-CoA hydratase / 3-hydroxybutyryl-CoA epimerase / enoyl-CoA isomerase: B5S52_20875.
  (S)-3-Hydroxybutanoyl-CoA <=> Acetoacetyl-CoA. (S)-3-Hydroxybutanoyl-CoA + NAD+ <=> Acetoacetyl-CoA + NADH + H+ (R01975, EC 1.1.1.35). Catalysed by 3-hydroxyacyl-CoA dehydrogenase / enoyl-CoA hydratase / 3-hydroxybutyryl-CoA epimerase: B5S52_07380; 3-hydroxyacyl-CoA dehydrogenase / enoyl-CoA hydratase / 3-hydroxybutyryl-CoA epimerase / enoyl-CoA isomerase: B5S52_20875.
  (S)-Malate <=> Pyruvate. (S)-Malate + NAD+ <=> Pyruvate + CO2 + NADH + H+ (R00214, EC 1.1.1.38). Catalysed by malate dehydrogenase (oxaloacetate-decarboxylating): B5S52_14025.
  Acetate => Acetyl-CoA. ATP + Acetate + CoA <=> AMP + Diphosphate + Acetyl-CoA (R00235, EC 6.2.1.1). Catalysed by acetyl-CoA synthetase: B5S52_18105.
  CO2 => Formate. CO2 + Hydrogen <=> Formate (R12754, EC 1.17.98.5). Catalysed by formate dehydrogenase (hydrogenase) / hydrogen-dependent carbon dioxide reductase: B5S52_14585.
  10-Formyltetrahydrofolate => 5,10-Methenyltetrahydrofolate. 5,10-Methenyltetrahydrofolate + H2O <=> 10-Formyltetrahydrofolate + H+ (R01655, EC 3.5.4.9). Catalysed by methylenetetrahydrofolate dehydrogenase (NADP+) / methenyltetrahydrofolate cyclohydrolase: B5S52_06980.
  5,10-Methenyltetrahydrofolate => 5,10-Methylenetetrahydrofolate. 5,10-Methylenetetrahydrofolate + NADP+ <=> 5,10-Methenyltetrahydrofolate + NADPH (R01220, EC 1.5.1.5). Catalysed by methylenetetrahydrofolate dehydrogenase (NADP+) / methenyltetrahydrofolate cyclohydrolase: B5S52_06980.
  5,10-Methylenetetrahydrofolate => 5-Methyltetrahydrofolate. 5-Methyltetrahydrofolate + NAD+ <=> 5,10-Methylenetetrahydrofolate + NADH + H+ (R07168, EC 1.5.1.54). Catalysed by methylenetetrahydrofolate reductase (NADH): B5S52_00945.
  Propanoyl-CoA => Propenoyl-CoA. Propanoyl-CoA + Oxygen <=> Propenoyl-CoA + Hydrogen peroxide (R12356, EC 1.3.3.6). Catalysed by acyl-CoA oxidase: B5S52_03765.
  3-Oxopropanoate => Acetyl-CoA. 3-Oxopropanoate + CoA + NAD+ <=> Acetyl-CoA + CO2 + NADH + H+ (R00705, EC 1.2.1.18, 1.2.1.27). Catalysed by malonate-semialdehyde dehydrogenase (acetylating) / methylmalonate-semialdehyde dehydrogenase: B5S52_14860.
  3-Oxopropanoate => Acetyl-CoA. 3-Oxopropanoate + CoA + NADP+ <=> Acetyl-CoA + CO2 + NADPH + H+ (R00706, EC 1.2.1.18). Catalysed by malonate-semialdehyde dehydrogenase (acetylating) / methylmalonate-semialdehyde dehydrogenase: B5S52_14860.
  Oxaloacetate => Phosphoenolpyruvate. ATP + Oxaloacetate <=> ADP + Phosphoenolpyruvate + CO2 (R00341, EC 4.1.1.49). Catalysed by phosphoenolpyruvate carboxykinase (ATP): B5S52_01715.
  (S)-Malate <=> Pyruvate + CO2. (S)-Malate + NADP+ <=> Pyruvate + CO2 + NADPH + H+ (R00216, EC 1.1.1.40). Catalysed by malate dehydrogenase (oxaloacetate-decarboxylating)(NADP+): B5S52_17795.
  D-Ribose 5-phosphate <=> 5-Phospho-alpha-D-ribose 1-diphosphate. ATP + D-Ribose 5-phosphate <=> AMP + 5-Phospho-alpha-D-ribose 1-diphosphate (R01049, EC 2.7.6.1). Catalysed by ribose-phosphate pyrophosphokinase: B5S52_11145.
  (Z)-But-2-ene-1,2,3-tricarboxylate <=> (2S,3R)-3-Hydroxybutane-1,2,3-tricarboxylate. (2S,3R)-3-Hydroxybutane-1,2,3-tricarboxylate <=> (Z)-But-2-ene-1,2,3-tricarboxylate + H2O (R04425, EC 4.2.1.99). Catalysed by aconitate hydratase 2 / 2-methylisocitrate dehydratase: B5S52_03725; aconitate hydratase A / 2-methylisocitrate dehydratase: B5S52_09920.
  Butanoyl-CoA => Crotonoyl-CoA. Butanoyl-CoA + FAD <=> FADH2 + Crotonoyl-CoA (R01175, EC 1.3.3.6). Catalysed by acyl-CoA oxidase: B5S52_03765.
  2-Oxoglutarate => Succinyl-CoA. 2-Oxoglutarate + CoA + NAD+ <=> Succinyl-CoA + CO2 + NADH + H+ (R08549, EC 1.2.1.105). Catalysed by 2-oxoglutarate dehydrogenase E1 component: B5S52_15345; dihydrolipoyl dehydrogenase: B5S52_03675; 2-oxoglutarate dehydrogenase E2 component (dihydrolipoamide succinyltransferase): B5S52_15340.
  alpha-D-Glucose 6-phosphate <=> beta-D-Fructose 6-phosphate (R02740, EC 5.3.1.9). Catalysed by glucose-6-phosphate isomerase: B5S52_02665.
  L-Serine => Ammonia + Pyruvate. L-Serine <=> Pyruvate + Ammonia (R00220, EC 4.3.1.17, 4.3.1.19). Catalysed by L-serine dehydratase: B5S52_06930, B5S52_12000; threonine dehydratase: B5S52_01080, B5S52_14250.
  D-Gluconic acid => 6-Phospho-D-gluconate. ATP + D-Gluconic acid <=> ADP + 6-Phospho-D-gluconate (R01737, EC 2.7.1.12). Catalysed by gluconokinase: idnK (B5S52_01430).
  Formaldehyde => Formate. S-Formylglutathione + H2O <=> Formate + Glutathione (R00527, EC 3.1.2.12). Catalysed by S-formylglutathione hydrolase: B5S52_13375.
  Formaldehyde => Formate. S-(Hydroxymethyl)glutathione + NAD+ <=> S-Formylglutathione + NADH + H+ (R06983, EC 1.1.1.284). Catalysed by S-(hydroxymethyl)glutathione dehydrogenase / alcohol dehydrogenase: B5S52_13370.

[Modules complete in this genome]
  Serine biosynthesis, glycerate-3P => serine (M00020)
  Cysteine biosynthesis, serine => cysteine (M00021)
  Citrate cycle, first carbon oxidation, oxaloacetate => 2-oxoglutarate (M00010)
  Citrate cycle, second carbon oxidation, 2-oxoglutarate => oxaloacetate (M00011)
  Glyoxylate cycle (M00012)
  Glycolysis, core module involving three-carbon compounds (M00002)
  Pentose phosphate pathway (Pentose phosphate cycle) (M00004)
  PRPP biosynthesis, ribose-5P => PRPP (M00005)
  Pentose phosphate pathway, oxidative phase, glucose-6P => ribulose-5P (M00006)
  Glycolysis (Embden-Meyerhof pathway), glucose => pyruvate (M00001)
  Pentose phosphate pathway, non-oxidative phase, fructose-6P => ribose-5P (M00007)
  Citrate cycle (TCA cycle, Krebs cycle) (M00009)
  Glycine cleavage system (M00621)
  Phosphate acetyltransferase-acetate kinase pathway, acetyl-CoA => acetate (M00579)
  CAM (Crassulacean acid metabolism), dark (M00168)
  Pyruvate oxidation, pyruvate => acetyl-CoA (M00307)
